Carotenoid biosynthesis in an organism or community that the file does not name
Subsystem of allOutput (diCenzo-GC/S_meliloti_pSymA_swapping), a genome-scale metabolic model of an organism or community that the file does not name. It holds 3 reactions and 1 gene.
The model file names no subsystems; reactions are grouped by the subsystem or pathway that their identifiers have in BiGG, VMH, KEGG or MetaCyc, so a group may be only a fragment of its pathway.

1. Geranylgeranyl-diphosphate:geranylgeranyl-diphosphate, EC 2.5.1.32, 2.5.1.99
   2 Geranylgeranyl diphosphate -> PPi + Prephytoene diphosphate  (cytosol)
   Genes: Annotated_BL225C.CDS.8313

2. prephytoene diphosphate:geranylgeranyl-diphosphate, EC 2.5.1.32
   Prephytoene diphosphate -> PPi + 15-cis-Phytoene  (cytosol)
   Genes: Annotated_BL225C.CDS.8313

3. prephytoene diphosphate:geranylgeranyl-diphosphate, EC 2.5.1.32
   Prephytoene diphosphate -> PPi + Phytoene  (cytosol)
   Genes: Annotated_BL225C.CDS.8313